KBase model GCF_000020025.1: Folate biosynthesis
Organism: Nostoc punctiforme PCC 73102
16 reactions and 17 genes.
The model file names no subsystems; reactions are grouped by the subsystem or pathway that their identifiers have in BiGG, VMH, KEGG or MetaCyc, so a group may be only a fragment of its pathway.

1. Tetrahydrobiopterin:NADP+ oxidoreductase (rxn01324_c0), EC 1.1.1.153
   NADP + Tetrahydrobiopterin <-> NADPH + H+ + 6-Lactoyl-5,6,7,8-tetrahydropterin  (cytosol)
   Genes: NPUN_RS08680

2. 6-Lactoyl-5,6,7,8-tetrahydropterin:NADP+ 2'-oxidoreductase (rxn02985_c0), EC 1.1.1.153, 1.1.1.220
   NADP + 6-Lactoyl-5,6,7,8-tetrahydropterin <-> NADPH + H+ + 6-Pyruvoyltetrahydropterin  (cytosol)
   Genes: NPUN_RS08680

3. 2-amino-4-hydroxy-6-(erythro-1,2,3-trihydroxypropyl) dihydropteridine triphosphate lyase (rxn02986_c0), EC 4.2.3.12
   7,8-Dihydroneopterin 3'-triphosphate <-> Triphosphate + 6-Pyruvoyltetrahydropterin  (cytosol)
   Genes: NPUN_RS14305

4. chorismate:L-glutamine aminotransferase (rxn01257_c0), EC 2.6.1.85
   L-Glutamine + Chorismate <-> L-Glutamate + ADC  (cytosol)
   Genes: NPUN_RS18780 or (NPUN_RS06445 and NPUN_RS06855) or NPUN_RS18780

5. 7,8-dihydropteroate:L-glutamate ligase (ADP-forming) (rxn01603_c0), EC 6.3.2.12, 6.3.2.17
   ATP + L-Glutamate + Dihydropteroate -> ADP + Phosphate + H+ + Dihydrofolate  (cytosol)
   Genes: NPUN_RS25300

6. Tetrahydrofolate:L-glutamate gamma-ligase (ADP-forming) (rxn00689_c0), EC 6.3.2.17
   ATP + L-Glutamate + Tetrahydrofolate -> ADP + Phosphate + H+ + THF-L-glutamate  (cytosol)
   Genes: NPUN_RS25300

7. 4-amino-4-deoxychorismate pyruvate-lyase (rxn03841_c0), EC 4.1.3.38
   ADC -> Pyruvate + H+ + ABEE  (cytosol)
   Genes: NPUN_RS24645

8. 2-amino-4-hydroxy-6-hydroxymethyl-7,8-dihydropteridine-diphosphate:4-aminobenzoate 2-amino-4-hydroxydihydropteridine-6-methenyltransferase (rxn02201_c0), EC 2.5.1.15
   ABEE + 2-Amino-4-hydroxy-6-hydroxymethyl-7-8-dihydropteridinediphosphate -> PPi + H+ + Dihydropteroate  (cytosol)
   Genes: NPUN_RS21820

9. 2-amino-4-hydroxy-6-hydroxymethyl-7,8-dihydropteridine:4-aminobenzoate 2-amino-4-hydroxydihydropteridine-6-methenyltransferase (rxn02200_c0), EC 2.5.1.15
   ABEE + 6-hydroxymethyl dihydropterin <-> H2O + Dihydropteroate  (cytosol)
   Genes: NPUN_RS21820

10. GTP 8,9-hydrolase (rxn00302_c0), EC 3.5.4.16
   H2O + GTP -> Formamidopyrimidine nucleoside triphosphate  (cytosol)
   Genes: NPUN_RS08675

11. formamidopyrimidine nucleoside triphosphate amidohydrolase (rxn03419_c0), EC 3.5.4.16
   H2O + Formamidopyrimidine nucleoside triphosphate <-> Formate + H+ + 2,5-Diaminopyrimidine nucleoside triphosphate  (cytosol)
   Genes: NPUN_RS08675

12. 2,5-Diaminopyrimidine nucleoside triphosphate mutase (rxn03421_c0), EC 3.5.4.16
   2,5-Diaminopyrimidine nucleoside triphosphate <-> 2,5-Diamino-6-(5'-triphosphoryl-3',4'-trihydroxy-2'-oxopentyl)- amino-4-oxopyrimidine  (cytosol)
   Genes: NPUN_RS08675

13. 2-Amino-4-hydroxy-6-(erythro-1,2,3-trihydroxypropyl) dihydropteridine triphosphate hydrolase (rxn03174_c0), EC 3.5.4.16
   2,5-Diamino-6-(5'-triphosphoryl-3',4'-trihydroxy-2'-oxopentyl)- amino-4-oxopyrimidine -> H2O + 7,8-Dihydroneopterin 3'-triphosphate  (cytosol)
   Genes: NPUN_RS08675

14. 2-Amino-4-hydroxy-6-(erythro-1,2,3-trihydroxypropyl) dihydropteridine triphosphate phosphohydrolase (alkaline optimum) (rxn03167_c0), EC 3.1.3.1
   3 H2O + 7,8-Dihydroneopterin 3'-triphosphate -> 3 Phosphate + 3 H+ + Dihydroneopterin  (cytosol)
   Genes: NPUN_RS10775 and NPUN_RS01825 and NPUN_RS37620 and NPUN_RS01395 and NPUN_RS17075 and NPUN_RS37865

15. 2-amino-4-hydroxy-6-(D-erythro-1,2,3-trihydroxypropyl)-7,8-dihydropteridine glycolaldehyde-lyase (rxn02504_c0), EC 4.1.2.25
   Dihydroneopterin <-> Glycolaldehyde + 6-hydroxymethyl dihydropterin  (cytosol)
   Genes: NPUN_RS20055

16. ATP:2-amino-4-hydroxy-6-hydroxymethyl-7,8-dihydropteridine 6'-pyrophosphotransferase (rxn02503_c0), EC 2.7.6.3
   ATP + 6-hydroxymethyl dihydropterin <-> AMP + H+ + 2-Amino-4-hydroxy-6-hydroxymethyl-7-8-dihydropteridinediphosphate  (cytosol)
   Genes: NPUN_RS23465